2015_01_13_model (marichards/methanococcus): Biotin metabolism
Organism: an organism or community that the file does not name
4 reactions and 4 genes.
The model file names no subsystems; reactions are grouped by the subsystem or pathway that their identifiers have in BiGG, VMH, KEGG or MetaCyc, so a group may be only a fragment of its pathway.

reaction | equation | compartment | EC | gene rule | PMID
6-Carboxyhyxanoate:CoA ligase (AMP-forming) | H + CoA + ATP + Pimelate => PPi + AMP + Pimeloyl-CoA | cytosol | 6.2.1.14 | mmp1575 | -
6-Carboxyhexanoyl-CoA:L-alanine C-carboxyhexanoyltransferase | H + L-Alanine + Pimeloyl-CoA => CO2 + CoA + 8-Amino-7-oxononanoate | cytosol | 2.3.1.47 | mmp1574 | -
S-Adenosyl-L-methionine:8-amino-7-oxononanoate aminotransferase | S-Adenosyl-L-methionine + 8-Amino-7-oxononanoate <=> 7-8-Diaminononanoate + S-Adenosyl-4-methylthio-2-oxobutanoate | cytosol | 2.6.1.62 | mmp0865 | -
7,8-Diaminononanoate:carbon-dioxide cyclo-ligase | CO2 + ATP + 7-8-Diaminononanoate => 3 H + Phosphate + ADP + Dethiobiotin | cytosol | 6.3.3.3 | mmp1573 | -

Genes: mmp1575, mmp1574, mmp1573, mmp0865